Miscellaneous in Streptococcus agalactiae GB00874
Subsystem of AGORA2 Streptococcus agalactiae GB00874, a genome-scale metabolic model of Streptococcus agalactiae GB00874, version 2.01. It holds 9 reactions and 13 genes.

reaction | equation | compartment | EC | gene rule | PMID
GLYALDPP: D-Glyceraldehyde 3-phosphate phosphatase | L-arginine + Glyceraldehyde 3-phosphate ⇌ proton + L-N2-(2-Carboxyethyl)arginine + hydrogenphosphate | cytosol | - | murA [WP_000357877.1] or WP_001226242.1 or SAG0343_RS114930 or SAG0343_RS115045 | -
H2CO3D: Carboxylic Acid Dissociation | Carbon dioxide + Water ⇌ proton + Bicarbonate | cytosol | 4.2.1.1 | SAG0343_RS112445 or (WP_000214742.1 or QOR44_RS02155 [WP_000683375.1]) | -
HMR_9520: S-Adenosyl-L-Methionine:tRNA Guanine N7-Methyltransferase; | tRNA-Containing-N7-Methylguanine + S-Adenosyl-L-homocysteine + proton ⇌ tRNA-Guanine + S-Adenosyl-L-methionine | cytosol | 2.1.1.33 | WP_000176353.1 or WP_000670030.1 | -
OHNADOR: alcohol:NAD+ oxidoreductase | 2-Hydroxymethylnaphthalene + Nicotinamide adenine dinucleotide ⇌ 2-Naphthaldehyde + proton + Nicotinamide adenine dinucleotide - reduced | cytosol | - | SAG0343_RS116635 or QOR44_RS07990 [WP_001200719.1] or SAG0343_RS116630 | -
OHOR: alcohol:NAD+ oxidoreductase | 1-Hydroxymethylnaphthalene + Nicotinamide adenine dinucleotide ⇌ 1-Naphthaldehyde + proton + Nicotinamide adenine dinucleotide - reduced | cytosol | - | SAG0343_RS116630 or SAG0343_RS116635 or QOR44_RS07990 [WP_001200719.1] | -
POHNADOR: primary_alcohol:NAD+ oxidoreductase | Primary alcohol + Nicotinamide adenine dinucleotide ⇌ Aldehyde + proton + Nicotinamide adenine dinucleotide - reduced | cytosol | - | SAG0343_RS116635 or QOR44_RS07990 [WP_001200719.1] or SAG0343_RS116630 | -
SOHOR: Secondary_alcohol:NAD+ oxidoreductase | Secondary alcohol + Nicotinamide adenine dinucleotide ⇌ proton + Ketone + Nicotinamide adenine dinucleotide - reduced | cytosol | - | SAG0343_RS116630 or QOR44_RS07990 [WP_001200719.1] or SAG0343_RS116635 | -
r0610: CTP:D-Tagatose 6-Phosphate 1-Phosphotransferase | D-tagatofuranose 6-phosphate(2-) + CTP ⇌ D-tagatofuranose 1,6-bisphosphate(4-) + CDP + proton | cytosol | - | SAG0343_RS113515 | -
r0611: ITP:D-Tagatose 6-Phosphate 1-Phosphotransferase | D-tagatofuranose 6-phosphate(2-) + ITP(3-) ⇌ D-tagatofuranose 1,6-bisphosphate(4-) + proton + IDP(3-) | cytosol | - | SAG0343_RS113515 | -